Glyoxylate and dicarboxylate metabolism in Enterococcus faecalis Merz96
Subsystem of AGORA2 Enterococcus faecalis Merz96, a genome-scale metabolic model of Enterococcus faecalis Merz96, version 2.01. It holds 5 reactions and 7 genes.

1. 2-Hydroxy-3-oxoadipate glyoxylate-lyase (carboxylating)
   2-Hydroxy-3-oxoadipate + CO2 <=> 2-Oxoglutarate + glyoxylate + H+  (cytosol)
   Genes: EFGG_RS07130

2. Glyoxylate Oxidase
   glyoxylate + H2O + NAD+ => 2 H+ + NADH + oxalate(2-)  (cytosol)
   Genes: WP_002361555.1 or WP_002357511.1

3. Phosphoglycolate Phosphatase, EC 3.1.3.18
   2-phosphonatoglycolate(3-) + H2O => glycolate + phosphate  (cytosol)
   Genes: WP_002364868.1 or EFGG_RS10365

4. tartronate semialdehyde reductase irreversible
   2-Hydroxy-3-oxopropanoate + H+ + NADH => D-glycerate + NAD+  (cytosol)
   Genes: (WP_002356274.1 or EFGG_RS13405) or (EFGG_RS13405 or WP_002356274.1)

5. tartronate semialdehyde reductase, NADP, EC 1.1.1.60
   2-Hydroxy-3-oxopropanoate + H+ + NADPH <=> D-glycerate + NADP+  (cytosol)
   Genes: (WP_002356274.1 or EFGG_RS13405) or (EFGG_RS13405 or WP_002356274.1)

Genes: EFGG_RS07130, WP_002361555.1, WP_002357511.1, WP_002364868.1, EFGG_RS10365, WP_002356274.1, EFGG_RS13405